AGORA2 Escherichia coli EC4448: Tyrosine metabolism
Organism: Escherichia coli EC4448
9 reactions and 15 genes.

reaction | equation | compartment | EC | gene rule | PMID
34DHOXPEGOX: 3, 4-Dihydroxyphenylethyleneglycol:NAD+ Oxidoreductase | 3,4-Dihydroxymandelaldehyde + H+ + NADH ⇌ 3,4-Dihydroxyphenylethyleneglycol + NAD+ | cytosol | 1.1.1.1 | ECEC4448_RS28130 or ECEC4448_RS02750 or ECEC4448_RS11255 or ECEC4448_RS09655 or ECEC4448_RS24175 | -
GNSTOR: Gentisate:oxygen 1,2-oxidoreductase (decyclizing) | 2,5-dihydroxybenzoate + O2 ⇌ H+ + Maleylpyruvate | cytosol | - | ECEC4448_RS16135 or WP_000131688.1 | -
MPTI: 3-Maleylpyruvate cis-trans-isomerase | Maleylpyruvate ⇌ 3-Fumarylpyruvate | cytosol | - | WP_000861334.1 | -
L_AROND: Arogenate dehydrogenase (NAD+) | L-Arogenate + NAD+ ⇌ CO2 + NADH + L-tyrosine | cytosol | 1.3.1.43 | 1005534.3.3411_10_23.peg | -
2IMZS: 2-iminoacetate synthase | S-Adenosyl-L-methionine + NADPH + L-tyrosine ⇌ 5-Deoxyadenosine + H+ + Iminoglycine + L-methionine + NADP+ + p-Cresol | cytosol | - | 1005534.3.4896.peg | -
TYRTA: Tyrosine Transaminase | 2-Oxoglutarate + L-tyrosine ⇌ 3-(4-hydroxyphenyl)pyruvate + L-glutamate | cytosol | 2.6.1.1, 2.6.1.5, 2.6.1.57, 2.6.1.9 | 1005534.3.1167_16_21.peg or 1005534.3.1167_16_21.peg or 1005534.3.2677_20.peg or 1005534.3.4981_16.peg | -
34HPPORdc: 4-Hydroxyphenylpyruvate:oxygen oxidoreductase (decarboxylating) | 2 3-(4-hydroxyphenyl)pyruvate + O2 → 2 4-hydroxyphenylacetate + 2 CO2 | cytosol | - | WP_000815358.1 | -
PPND: prephenate dehydrogenase | NAD+ + Prephenate → 3-(4-hydroxyphenyl)pyruvate + CO2 + NADH | cytosol | 1.3.1.12 | 1005534.3.3411_10_23.peg | -
PPND2: PrephenateNADP+ oxidoreductase(decarboxylating) | NADP+ + Prephenate → 3-(4-hydroxyphenyl)pyruvate + CO2 + NADPH | cytosol | 1.3.1.13 | ECEC4448_RS18895 | -